One subsystem of brain_model (sysbiolux/ISB705MetabolicNetworkModeling), a genome-scale metabolic model of Homo sapiens: 12 reactions and 24 genes.

- 2 Glutathione + Hydrogen peroxide => 2 H2O + Oxidized glutathione in the extracellular space. "Glutathione Peroxidase, Extracellular" (EC 1.11.1.9), encoded by GPX3 or GPX6 or GPX7 or GPX2 or GPX1.
- Hydrogen peroxide + 2 Glutathione => 2 H2O + Oxidized glutathione in the mitochondrion. "Glutathione Peroxidase, Mitochondria" (EC 1.11.1.9), encoded by PRDX3 or PRDX3 or GPX4 or GPX1.
- NAD + 2 Glutathione <=> Hydrogen Ion + NADH + Oxidized glutathione in the mitochondrion. Glutathione:NAD+ Oxidoreductase (EC 1.8.1.7), encoded by GSR.
- H2O + Glutathione <=> Cysteinylglycine + L-Glutamic acid in the extracellular space. Gamma-Glutamyltranspeptidase (EC 3.4.11.4), encoded by (GGT5 or GGT1 or GGTLC1 or GGT2P or LOC102724197 or GGT7 or GGT6) or ((GGT5 or GGT1 or GGTLC1 or GGT2P or LOC102724197 or GGT7 or GGT6) and GGTLC2).
- L-Glutamic acid + ATP + L-Cysteine => Hydrogen Ion + ADP + Phosphate + gamma-Glutamylcysteine in the cytosol. Gamma-Glutamylcysteine Synthetase (EC 6.3.2.2), encoded by GCLC and GCLM.
- ATP + Glycine + gamma-Glutamylcysteine => Hydrogen Ion + ADP + Phosphate + Glutathione in the cytosol. Glutathione Synthetase (EC 6.3.2.3), encoded by GSS.
- Hydrogen peroxide + 2 Glutathione => 2 H2O + Oxidized glutathione in the cytosol. Glutathione Peroxidase (EC 1.11.1.9), encoded by PRDX2 or PRDX1 or GPX2 or GPX1 or PRDX1 or GPX1 or PRDX1 or PRDX2 or GPX4 or PRDX2.
- NAD + 2 Glutathione <=> Hydrogen Ion + NADH + Oxidized glutathione in the cytosol. Glutathione:NAD+ Oxidoreductase (EC 1.8.1.7), encoded by GSR.
- H2O + Glutathione <=> L-Glutamic acid + Cysteinylglycine in the cytosol. Gamma-Glutamyltranspeptidase (EC 3.4.11.4), encoded by (GGT5 or GGT1 or GGTLC1 or GGT2P or LOC102724197 or GGT7 or GGT6) or ((GGT5 or GGT1 or GGTLC1 or GGT2P or LOC102724197 or GGT7 or GGT6) and GGTLC2).
- H2O + Cysteinylglycine => L-Cysteine + Glycine in the cytosol. Alanyl Aminopeptidase (Cys-Gly) (EC 3.4.11.1, 3.4.11.2, 3.4.11.23, 3.4.13.-, 3.4.13.18), encoded by ANPEP.
- gamma-Glutamylcysteine => L-Cysteine + Pyroglutamic acid in the cytosol. (5-L-Glutamyl)-L-Amino-Acid 5-Glutamyltransferase (Cyclizing) (EC 2.3.2.4), encoded by GGCT.
- 2 H2O + ATP + Pyroglutamic acid => Hydrogen Ion + L-Glutamic acid + ADP + Phosphate in the cytosol. 5-Oxoproline Amidohydrolase (ATP-Hydrolysing) (Ir) (EC 3.5.2.9), encoded by OPLAH.

Genes: GCLC, GCLM, PRDX2, PRDX1, GPX2, GPX1, GPX4, GPX3, GPX6, GPX7, PRDX3, GSS, OPLAH, GSR, GGT5, GGT1, GGTLC1, GGT2P, LOC102724197, GGT7, GGT6, GGTLC2, GGCT, ANPEP

Subsystem: Glutathione metabolism